One subsystem of AGORA2 Campylobacter jejuni subsp jejuni 04199, a genome-scale metabolic model of Campylobacter jejuni subsp jejuni 04199, version 2.01: 7 reactions and 10 genes.

reaction | equation | compartment | EC | gene rule | PMID
arabinose-5-phosphate isomerase | D-ribulose 5-phosphate(2-) ⇌ D-Arabinose 5-phosphate | cytosol | 5.3.1.13 | CJMHH5_RS06215 | -
altronate hydrolase | D-Altronate → 2-Dehydro-3-deoxy-D-gluconate + Water | cytosol | 4.2.1.7 | WP_019108590.1 or WP_002779462.1 | -
2-dehydro-3-deoxygluconokinase | 2-Dehydro-3-deoxy-D-gluconate + ATP → 2-Dehydro-3-deoxy-D-gluconate 6-phosphate + ADP + proton | cytosol | 2.7.1.178, 2.7.1.45 | CJMHH5_RS09345 | -
D ribose aldose ketose isomerase | D-ribose ⇌ D-ribulose | cytosol | - | CJMHH5_RS06390 | -
L-ribulose-5-phosphate 3-epimerase | L-Ribulose 5-phosphate ⇌ L-Xylulose 5-phosphate | cytosol | 5.1.3.22, 5.-.-.- | 1111076.3.478_38.peg | -
UDPglucoseNAD+ oxidoreductase | Water + 2 Nicotinamide adenine dinucleotide + UDPglucose ⇌ 3 proton + 2 Nicotinamide adenine dinucleotide - reduced + UDP-D-glucuronate | cytosol | 1.1.1.22 | WP_002851145.1 or CJMHH5_RS06225 | -
xylose isomerase | aldehydo-D-xylose ⇌ D-xylulose | cytosol | 5.3.1.5 | WP_002855462.1 or CJMHH5_RS05625 | -

Genes: CJMHH5_RS06215, WP_019108590.1, WP_002779462.1, CJMHH5_RS09345, CJMHH5_RS06390, 1111076.3.478_38.peg, WP_002851145.1, CJMHH5_RS06225, WP_002855462.1, CJMHH5_RS05625

Subsystem: Pentose and glucuronate interconversions